One subsystem of Model Exported from COBRA Toolbox (emilpaulitz/PCM), a genome-scale metabolic model of an organism or community that the file does not name: 5926 reactions and 125 genes (part 138 of 225).

3905. photosystem II, EC 1.10.3.9
   2 H2O, water [chloroplast] + 4 H+, proton [chloroplast] + 4 Photon [chloroplast] + 2 Plastoquinone-9 [chloroplast] + 0.00847227 prot_G00024 [chloroplast] + 0.00585607 prot_G00137 [chloroplast] + 0.00852701 prot_G00232 [chloroplast] + 0.0043989 prot_G00284 [chloroplast] + 0.00411388 prot_G00503 [chloroplast] + 0.00354605 prot_G00579 [chloroplast] + 0.0105973 prot_G00800 [chloroplast] + 0.00334461 prot_G00816 [chloroplast] + 0.00721216 prot_G01079 [chloroplast] + 0.0162694 prot_G01576 [chloroplast] + 0.0106965 prot_G01588 [chloroplast] + 0.0033811 prot_G01636 [chloroplast] + 0.0266649 prot_G01698 [chloroplast] + 0.0144323 prot_P56761 [chloroplast] + 0.00342562 prot_P56779 [chloroplast] + 0.00150243 prot_P56781 [chloroplast] + 0.0025454 prot_P56782 [chloroplast] + 0.00239724 prot_P56790 [chloroplast] + 0.00163125 prot_P60129 [chloroplast] + 0.00139477 prot_P61839 [chloroplast] + 0.00161446 prot_P62095 [chloroplast] + 0.00152104 prot_P62100 [chloroplast] + 0.00138054 prot_P62109 [chloroplast] + 0.00172321 prot_P62113 [chloroplast] -> O2, oxygen [chloroplast] + 4 H+, proton [thylakoidLumen] + 2 Plastoquinol-9 [chloroplast]
   Genes: ATTanz_1_CG10360 and ATTanz_1_CG10540 and ATTanz_1_CG10730 and ATTanz_1_CG11040 and ATTanz_1_1G15490 and ATTanz_1_1G42390 and ATTanz_1_1G59910 and ATTanz_1_1G70640 and ATTanz_1_2G14190 and ATTanz_1_2G29960 and ATTanz_1_3G30260 and ATTanz_1_3G46540 and ATTanz_1_4G28350 and AtCg00070 and AtCg00080 and AtCg00220 and AtCg00270 and AtCg00300 and AtCg00550 and AtCg00560 and AtCg00570 and AtCg00580 and AtCg00690 and AtCg00700
   KEGG R09503; MetaNetX MNXR112923

3906. photosystem II, EC 1.10.3.9
   2 H2O, water [chloroplast] + 4 H+, proton [chloroplast] + 4 Photon [chloroplast] + 2 Plastoquinone-9 [chloroplast] + 0.00847227 prot_G00024 [chloroplast] + 0.00585607 prot_G00137 [chloroplast] + 0.00852701 prot_G00232 [chloroplast] + 0.0043989 prot_G00284 [chloroplast] + 0.00411388 prot_G00503 [chloroplast] + 0.00354605 prot_G00579 [chloroplast] + 0.0105973 prot_G00800 [chloroplast] + 0.00334461 prot_G00816 [chloroplast] + 0.00721216 prot_G01079 [chloroplast] + 0.0033811 prot_G01568 [chloroplast] + 0.0118793 prot_G01589 [chloroplast] + 0.0266649 prot_G01619 [chloroplast] + 0.0170967 prot_G01639 [chloroplast] + 0.0144323 prot_P56761 [chloroplast] + 0.00342562 prot_P56779 [chloroplast] + 0.00150243 prot_P56781 [chloroplast] + 0.0025454 prot_P56782 [chloroplast] + 0.00239724 prot_P56790 [chloroplast] + 0.00163125 prot_P60129 [chloroplast] + 0.00139477 prot_P61839 [chloroplast] + 0.00161446 prot_P62095 [chloroplast] + 0.00152104 prot_P62100 [chloroplast] + 0.00138054 prot_P62109 [chloroplast] + 0.00172321 prot_P62113 [chloroplast] -> O2, oxygen [chloroplast] + 4 H+, proton [thylakoidLumen] + 2 Plastoquinol-9 [chloroplast]
   Genes: ATTanz_1_CG10300 and ATTanz_1_CG10500 and ATTanz_1_CG10930 and ATTanz_1_CG10940 and ATTanz_1_1G15490 and ATTanz_1_1G42390 and ATTanz_1_1G59910 and ATTanz_1_1G70640 and ATTanz_1_2G14190 and ATTanz_1_2G29960 and ATTanz_1_3G30260 and ATTanz_1_3G46540 and ATTanz_1_4G28350 and AtCg00070 and AtCg00080 and AtCg00220 and AtCg00270 and AtCg00300 and AtCg00550 and AtCg00560 and AtCg00570 and AtCg00580 and AtCg00690 and AtCg00700
   KEGG R09503; MetaNetX MNXR112923

3907. photosystem II, EC 1.10.3.9
   2 H2O, water [chloroplast] + 4 H+, proton [chloroplast] + 4 Photon [chloroplast] + 2 Plastoquinone-9 [chloroplast] + 0.00847227 prot_G00024 [chloroplast] + 0.00585607 prot_G00137 [chloroplast] + 0.00852701 prot_G00232 [chloroplast] + 0.0043989 prot_G00284 [chloroplast] + 0.00411388 prot_G00503 [chloroplast] + 0.00354605 prot_G00579 [chloroplast] + 0.0105973 prot_G00800 [chloroplast] + 0.00334461 prot_G00816 [chloroplast] + 0.00721216 prot_G01079 [chloroplast] + 0.0162694 prot_G01576 [chloroplast] + 0.0266649 prot_G01696 [chloroplast] + 0.0118793 prot_G01706 [chloroplast] + 0.0033811 prot_G01740 [chloroplast] + 0.0144323 prot_P56761 [chloroplast] + 0.00342562 prot_P56779 [chloroplast] + 0.00150243 prot_P56781 [chloroplast] + 0.0025454 prot_P56782 [chloroplast] + 0.00239724 prot_P56790 [chloroplast] + 0.00163125 prot_P60129 [chloroplast] + 0.00139477 prot_P61839 [chloroplast] + 0.00161446 prot_P62095 [chloroplast] + 0.00152104 prot_P62100 [chloroplast] + 0.00138054 prot_P62109 [chloroplast] + 0.00172321 prot_P62113 [chloroplast] -> O2, oxygen [chloroplast] + 4 H+, proton [thylakoidLumen] + 2 Plastoquinol-9 [chloroplast]
   Genes: ATTanz_1_CG10190 and ATTanz_1_CG10590 and ATTanz_1_CG10730 and ATTanz_1_CG11160 and ATTanz_1_1G15490 and ATTanz_1_1G42390 and ATTanz_1_1G59910 and ATTanz_1_1G70640 and ATTanz_1_2G14190 and ATTanz_1_2G29960 and ATTanz_1_3G30260 and ATTanz_1_3G46540 and ATTanz_1_4G28350 and AtCg00070 and AtCg00080 and AtCg00220 and AtCg00270 and AtCg00300 and AtCg00550 and AtCg00560 and AtCg00570 and AtCg00580 and AtCg00690 and AtCg00700
   KEGG R09503; MetaNetX MNXR112923

3908. photosystem II, EC 1.10.3.9
   2 H2O, water [chloroplast] + 4 H+, proton [chloroplast] + 4 Photon [chloroplast] + 2 Plastoquinone-9 [chloroplast] + 0.00847227 prot_G00024 [chloroplast] + 0.00585607 prot_G00137 [chloroplast] + 0.00852701 prot_G00232 [chloroplast] + 0.0043989 prot_G00284 [chloroplast] + 0.00411388 prot_G00503 [chloroplast] + 0.00354605 prot_G00579 [chloroplast] + 0.0105973 prot_G00800 [chloroplast] + 0.00334461 prot_G00816 [chloroplast] + 0.00721216 prot_G01079 [chloroplast] + 0.0033811 prot_G01568 [chloroplast] + 0.0118793 prot_G01575 [chloroplast] + 0.0170967 prot_G01601 [chloroplast] + 0.0266649 prot_G01696 [chloroplast] + 0.0144323 prot_P56761 [chloroplast] + 0.00342562 prot_P56779 [chloroplast] + 0.00150243 prot_P56781 [chloroplast] + 0.0025454 prot_P56782 [chloroplast] + 0.00239724 prot_P56790 [chloroplast] + 0.00163125 prot_P60129 [chloroplast] + 0.00139477 prot_P61839 [chloroplast] + 0.00161446 prot_P62095 [chloroplast] + 0.00152104 prot_P62100 [chloroplast] + 0.00138054 prot_P62109 [chloroplast] + 0.00172321 prot_P62113 [chloroplast] -> O2, oxygen [chloroplast] + 4 H+, proton [thylakoidLumen] + 2 Plastoquinol-9 [chloroplast]
   Genes: ATTanz_1_CG10110 and ATTanz_1_CG10590 and ATTanz_1_CG10940 and ATTanz_1_CG11030 and ATTanz_1_1G15490 and ATTanz_1_1G42390 and ATTanz_1_1G59910 and ATTanz_1_1G70640 and ATTanz_1_2G14190 and ATTanz_1_2G29960 and ATTanz_1_3G30260 and ATTanz_1_3G46540 and ATTanz_1_4G28350 and AtCg00070 and AtCg00080 and AtCg00220 and AtCg00270 and AtCg00300 and AtCg00550 and AtCg00560 and AtCg00570 and AtCg00580 and AtCg00690 and AtCg00700
   KEGG R09503; MetaNetX MNXR112923

3909. photosystem II, EC 1.10.3.9
   2 H2O, water [chloroplast] + 4 H+, proton [chloroplast] + 4 Photon [chloroplast] + 2 Plastoquinone-9 [chloroplast] + 0.00847227 prot_G00024 [chloroplast] + 0.00585607 prot_G00137 [chloroplast] + 0.00852701 prot_G00232 [chloroplast] + 0.0043989 prot_G00284 [chloroplast] + 0.00411388 prot_G00503 [chloroplast] + 0.00354605 prot_G00579 [chloroplast] + 0.0105973 prot_G00800 [chloroplast] + 0.00334461 prot_G00816 [chloroplast] + 0.00721216 prot_G01079 [chloroplast] + 0.0118793 prot_G01575 [chloroplast] + 0.0033811 prot_G01636 [chloroplast] + 0.0170967 prot_G01639 [chloroplast] + 0.0266649 prot_G01696 [chloroplast] + 0.0144323 prot_P56761 [chloroplast] + 0.00342562 prot_P56779 [chloroplast] + 0.00150243 prot_P56781 [chloroplast] + 0.0025454 prot_P56782 [chloroplast] + 0.00239724 prot_P56790 [chloroplast] + 0.00163125 prot_P60129 [chloroplast] + 0.00139477 prot_P61839 [chloroplast] + 0.00161446 prot_P62095 [chloroplast] + 0.00152104 prot_P62100 [chloroplast] + 0.00138054 prot_P62109 [chloroplast] + 0.00172321 prot_P62113 [chloroplast] -> O2, oxygen [chloroplast] + 4 H+, proton [thylakoidLumen] + 2 Plastoquinol-9 [chloroplast]
   Genes: ATTanz_1_CG10110 and ATTanz_1_CG10590 and ATTanz_1_CG10930 and ATTanz_1_CG11040 and ATTanz_1_1G15490 and ATTanz_1_1G42390 and ATTanz_1_1G59910 and ATTanz_1_1G70640 and ATTanz_1_2G14190 and ATTanz_1_2G29960 and ATTanz_1_3G30260 and ATTanz_1_3G46540 and ATTanz_1_4G28350 and AtCg00070 and AtCg00080 and AtCg00220 and AtCg00270 and AtCg00300 and AtCg00550 and AtCg00560 and AtCg00570 and AtCg00580 and AtCg00690 and AtCg00700
   KEGG R09503; MetaNetX MNXR112923

3910. photosystem II, EC 1.10.3.9
   2 H2O, water [chloroplast] + 4 H+, proton [chloroplast] + 4 Photon [chloroplast] + 2 Plastoquinone-9 [chloroplast] + 0.00847227 prot_G00024 [chloroplast] + 0.00585607 prot_G00137 [chloroplast] + 0.00852701 prot_G00232 [chloroplast] + 0.0043989 prot_G00284 [chloroplast] + 0.00411388 prot_G00503 [chloroplast] + 0.00354605 prot_G00579 [chloroplast] + 0.0105973 prot_G00800 [chloroplast] + 0.00334461 prot_G00816 [chloroplast] + 0.00721216 prot_G01079 [chloroplast] + 0.0033811 prot_G01568 [chloroplast] + 0.0266649 prot_G01698 [chloroplast] + 0.0170967 prot_G01717 [chloroplast] + 0.0118793 prot_G01726 [chloroplast] + 0.0144323 prot_P56761 [chloroplast] + 0.00342562 prot_P56779 [chloroplast] + 0.00150243 prot_P56781 [chloroplast] + 0.0025454 prot_P56782 [chloroplast] + 0.00239724 prot_P56790 [chloroplast] + 0.00163125 prot_P60129 [chloroplast] + 0.00139477 prot_P61839 [chloroplast] + 0.00161446 prot_P62095 [chloroplast] + 0.00152104 prot_P62100 [chloroplast] + 0.00138054 prot_P62109 [chloroplast] + 0.00172321 prot_P62113 [chloroplast] -> O2, oxygen [chloroplast] + 4 H+, proton [thylakoidLumen] + 2 Plastoquinol-9 [chloroplast]
   Genes: ATTanz_1_CG10040 and ATTanz_1_CG10540 and ATTanz_1_CG10940 and ATTanz_1_CG11150 and ATTanz_1_1G15490 and ATTanz_1_1G42390 and ATTanz_1_1G59910 and ATTanz_1_1G70640 and ATTanz_1_2G14190 and ATTanz_1_2G29960 and ATTanz_1_3G30260 and ATTanz_1_3G46540 and ATTanz_1_4G28350 and AtCg00070 and AtCg00080 and AtCg00220 and AtCg00270 and AtCg00300 and AtCg00550 and AtCg00560 and AtCg00570 and AtCg00580 and AtCg00690 and AtCg00700
   KEGG R09503; MetaNetX MNXR112923

3911. photosystem II, EC 1.10.3.9
   2 H2O, water [chloroplast] + 4 H+, proton [chloroplast] + 4 Photon [chloroplast] + 2 Plastoquinone-9 [chloroplast] + 0.00847227 prot_G00024 [chloroplast] + 0.00585607 prot_G00137 [chloroplast] + 0.00852701 prot_G00232 [chloroplast] + 0.0043989 prot_G00284 [chloroplast] + 0.00411388 prot_G00503 [chloroplast] + 0.00354605 prot_G00579 [chloroplast] + 0.0105973 prot_G00800 [chloroplast] + 0.00334461 prot_G00816 [chloroplast] + 0.00721216 prot_G01079 [chloroplast] + 0.0170967 prot_G01639 [chloroplast] + 0.0266649 prot_G01698 [chloroplast] + 0.0118793 prot_G01726 [chloroplast] + 0.0033811 prot_G01740 [chloroplast] + 0.0144323 prot_P56761 [chloroplast] + 0.00342562 prot_P56779 [chloroplast] + 0.00150243 prot_P56781 [chloroplast] + 0.0025454 prot_P56782 [chloroplast] + 0.00239724 prot_P56790 [chloroplast] + 0.00163125 prot_P60129 [chloroplast] + 0.00139477 prot_P61839 [chloroplast] + 0.00161446 prot_P62095 [chloroplast] + 0.00152104 prot_P62100 [chloroplast] + 0.00138054 prot_P62109 [chloroplast] + 0.00172321 prot_P62113 [chloroplast] -> O2, oxygen [chloroplast] + 4 H+, proton [thylakoidLumen] + 2 Plastoquinol-9 [chloroplast]
   Genes: ATTanz_1_CG10040 and ATTanz_1_CG10540 and ATTanz_1_CG10930 and ATTanz_1_CG11160 and ATTanz_1_1G15490 and ATTanz_1_1G42390 and ATTanz_1_1G59910 and ATTanz_1_1G70640 and ATTanz_1_2G14190 and ATTanz_1_2G29960 and ATTanz_1_3G30260 and ATTanz_1_3G46540 and ATTanz_1_4G28350 and AtCg00070 and AtCg00080 and AtCg00220 and AtCg00270 and AtCg00300 and AtCg00550 and AtCg00560 and AtCg00570 and AtCg00580 and AtCg00690 and AtCg00700
   KEGG R09503; MetaNetX MNXR112923

3912. photosystem II, EC 1.10.3.9
   2 H2O, water [chloroplast] + 4 H+, proton [chloroplast] + 4 Photon [chloroplast] + 2 Plastoquinone-9 [chloroplast] + 0.00847227 prot_G00024 [chloroplast] + 0.00585607 prot_G00137 [chloroplast] + 0.00852701 prot_G00232 [chloroplast] + 0.0043989 prot_G00284 [chloroplast] + 0.00411388 prot_G00503 [chloroplast] + 0.00354605 prot_G00579 [chloroplast] + 0.0105973 prot_G00800 [chloroplast] + 0.00334461 prot_G00816 [chloroplast] + 0.00721216 prot_G01079 [chloroplast] + 0.0162694 prot_G01576 [chloroplast] + 0.0266649 prot_G01698 [chloroplast] + 0.0118793 prot_G01726 [chloroplast] + 0.0033811 prot_G01765 [chloroplast] + 0.0144323 prot_P56761 [chloroplast] + 0.00342562 prot_P56779 [chloroplast] + 0.00150243 prot_P56781 [chloroplast] + 0.0025454 prot_P56782 [chloroplast] + 0.00239724 prot_P56790 [chloroplast] + 0.00163125 prot_P60129 [chloroplast] + 0.00139477 prot_P61839 [chloroplast] + 0.00161446 prot_P62095 [chloroplast] + 0.00152104 prot_P62100 [chloroplast] + 0.00138054 prot_P62109 [chloroplast] + 0.00172321 prot_P62113 [chloroplast] -> O2, oxygen [chloroplast] + 4 H+, proton [thylakoidLumen] + 2 Plastoquinol-9 [chloroplast]
   Genes: ATTanz_1_CG10040 and ATTanz_1_CG10540 and ATTanz_1_CG10730 and ATTanz_1_CG11360 and ATTanz_1_1G15490 and ATTanz_1_1G42390 and ATTanz_1_1G59910 and ATTanz_1_1G70640 and ATTanz_1_2G14190 and ATTanz_1_2G29960 and ATTanz_1_3G30260 and ATTanz_1_3G46540 and ATTanz_1_4G28350 and AtCg00070 and AtCg00080 and AtCg00220 and AtCg00270 and AtCg00300 and AtCg00550 and AtCg00560 and AtCg00570 and AtCg00580 and AtCg00690 and AtCg00700
   KEGG R09503; MetaNetX MNXR112923

3913. photosystem II, EC 1.10.3.9
   2 H2O, water [chloroplast] + 4 H+, proton [chloroplast] + 4 Photon [chloroplast] + 2 Plastoquinone-9 [chloroplast] + 0.00847227 prot_G00024 [chloroplast] + 0.00585607 prot_G00137 [chloroplast] + 0.00852701 prot_G00232 [chloroplast] + 0.0043989 prot_G00284 [chloroplast] + 0.00411388 prot_G00503 [chloroplast] + 0.00354605 prot_G00579 [chloroplast] + 0.00334461 prot_G00816 [chloroplast] + 0.00721216 prot_G01079 [chloroplast] + 0.0106338 prot_G01365 [chloroplast] + 0.0118793 prot_G01575 [chloroplast] + 0.0266649 prot_G01698 [chloroplast] + 0.0170967 prot_G01731 [chloroplast] + 0.0033811 prot_G01765 [chloroplast] + 0.0144323 prot_P56761 [chloroplast] + 0.00342562 prot_P56779 [chloroplast] + 0.00150243 prot_P56781 [chloroplast] + 0.0025454 prot_P56782 [chloroplast] + 0.00239724 prot_P56790 [chloroplast] + 0.00163125 prot_P60129 [chloroplast] + 0.00139477 prot_P61839 [chloroplast] + 0.00161446 prot_P62095 [chloroplast] + 0.00152104 prot_P62100 [chloroplast] + 0.00138054 prot_P62109 [chloroplast] + 0.00172321 prot_P62113 [chloroplast] -> O2, oxygen [chloroplast] + 4 H+, proton [thylakoidLumen] + 2 Plastoquinol-9 [chloroplast]
   Genes: ATTanz_1_CG10110 and ATTanz_1_CG10540 and ATTanz_1_CG11360 and ATTanz_1_CG11450 and ATTanz_1_1G15490 and ATTanz_1_1G42390 and ATTanz_1_1G59910 and ATTanz_1_1G70640 and ATTanz_1_2G14190 and ATTanz_1_2G29960 and ATTanz_1_3G30260 and ATTanz_1_4G28350 and ATTanz_1_5G66040 and AtCg00070 and AtCg00080 and AtCg00220 and AtCg00270 and AtCg00300 and AtCg00550 and AtCg00560 and AtCg00570 and AtCg00580 and AtCg00690 and AtCg00700
   KEGG R09503; MetaNetX MNXR112923

3914. photosystem II, EC 1.10.3.9
   2 H2O, water [chloroplast] + 4 H+, proton [chloroplast] + 4 Photon [chloroplast] + 2 Plastoquinone-9 [chloroplast] + 0.00847227 prot_G00024 [chloroplast] + 0.00585607 prot_G00137 [chloroplast] + 0.00852701 prot_G00232 [chloroplast] + 0.0043989 prot_G00284 [chloroplast] + 0.00411388 prot_G00503 [chloroplast] + 0.00354605 prot_G00579 [chloroplast] + 0.0105973 prot_G00800 [chloroplast] + 0.00334461 prot_G00816 [chloroplast] + 0.00721216 prot_G01079 [chloroplast] + 0.0033811 prot_G01568 [chloroplast] + 0.0106965 prot_G01588 [chloroplast] + 0.0170967 prot_G01639 [chloroplast] + 0.014829 prot_G01779 [chloroplast] + 0.0144323 prot_P56761 [chloroplast] + 0.00342562 prot_P56779 [chloroplast] + 0.00150243 prot_P56781 [chloroplast] + 0.0025454 prot_P56782 [chloroplast] + 0.00239724 prot_P56790 [chloroplast] + 0.00163125 prot_P60129 [chloroplast] + 0.00139477 prot_P61839 [chloroplast] + 0.00161446 prot_P62095 [chloroplast] + 0.00152104 prot_P62100 [chloroplast] + 0.00138054 prot_P62109 [chloroplast] + 0.00172321 prot_P62113 [chloroplast] -> O2, oxygen [chloroplast] + 4 H+, proton [thylakoidLumen] + 2 Plastoquinol-9 [chloroplast]
   Genes: ATTanz_1_CG10360 and ATTanz_1_CG10430 and ATTanz_1_CG10930 and ATTanz_1_CG10940 and ATTanz_1_1G15490 and ATTanz_1_1G42390 and ATTanz_1_1G59910 and ATTanz_1_1G70640 and ATTanz_1_2G14190 and ATTanz_1_2G29960 and ATTanz_1_3G30260 and ATTanz_1_3G46540 and ATTanz_1_4G28350 and AtCg00070 and AtCg00080 and AtCg00220 and AtCg00270 and AtCg00300 and AtCg00550 and AtCg00560 and AtCg00570 and AtCg00580 and AtCg00690 and AtCg00700
   KEGG R09503; MetaNetX MNXR112923

3915. photosystem II, EC 1.10.3.9
   2 H2O, water [chloroplast] + 4 H+, proton [chloroplast] + 4 Photon [chloroplast] + 2 Plastoquinone-9 [chloroplast] + 0.00847227 prot_G00024 [chloroplast] + 0.00585607 prot_G00137 [chloroplast] + 0.00852701 prot_G00232 [chloroplast] + 0.0043989 prot_G00284 [chloroplast] + 0.00411388 prot_G00503 [chloroplast] + 0.00354605 prot_G00579 [chloroplast] + 0.0105973 prot_G00800 [chloroplast] + 0.00334461 prot_G00816 [chloroplast] + 0.00721216 prot_G01079 [chloroplast] + 0.0162694 prot_G01576 [chloroplast] + 0.0118793 prot_G01589 [chloroplast] + 0.0033811 prot_G01636 [chloroplast] + 0.0266649 prot_G01696 [chloroplast] + 0.0144323 prot_P56761 [chloroplast] + 0.00342562 prot_P56779 [chloroplast] + 0.00150243 prot_P56781 [chloroplast] + 0.0025454 prot_P56782 [chloroplast] + 0.00239724 prot_P56790 [chloroplast] + 0.00163125 prot_P60129 [chloroplast] + 0.00139477 prot_P61839 [chloroplast] + 0.00161446 prot_P62095 [chloroplast] + 0.00152104 prot_P62100 [chloroplast] + 0.00138054 prot_P62109 [chloroplast] + 0.00172321 prot_P62113 [chloroplast] -> O2, oxygen [chloroplast] + 4 H+, proton [thylakoidLumen] + 2 Plastoquinol-9 [chloroplast]
   Genes: ATTanz_1_CG10300 and ATTanz_1_CG10590 and ATTanz_1_CG10730 and ATTanz_1_CG11040 and ATTanz_1_1G15490 and ATTanz_1_1G42390 and ATTanz_1_1G59910 and ATTanz_1_1G70640 and ATTanz_1_2G14190 and ATTanz_1_2G29960 and ATTanz_1_3G30260 and ATTanz_1_3G46540 and ATTanz_1_4G28350 and AtCg00070 and AtCg00080 and AtCg00220 and AtCg00270 and AtCg00300 and AtCg00550 and AtCg00560 and AtCg00570 and AtCg00580 and AtCg00690 and AtCg00700
   KEGG R09503; MetaNetX MNXR112923

3916. photosystem II, EC 1.10.3.9
   2 H2O, water [chloroplast] + 4 H+, proton [chloroplast] + 4 Photon [chloroplast] + 2 Plastoquinone-9 [chloroplast] + 0.00847227 prot_G00024 [chloroplast] + 0.00585607 prot_G00137 [chloroplast] + 0.00852701 prot_G00232 [chloroplast] + 0.0043989 prot_G00284 [chloroplast] + 0.00411388 prot_G00503 [chloroplast] + 0.00354605 prot_G00579 [chloroplast] + 0.0105973 prot_G00800 [chloroplast] + 0.00334461 prot_G00816 [chloroplast] + 0.00721216 prot_G01079 [chloroplast] + 0.0033811 prot_G01568 [chloroplast] + 0.0170967 prot_G01601 [chloroplast] + 0.0266649 prot_G01619 [chloroplast] + 0.0118793 prot_G01706 [chloroplast] + 0.0144323 prot_P56761 [chloroplast] + 0.00342562 prot_P56779 [chloroplast] + 0.00150243 prot_P56781 [chloroplast] + 0.0025454 prot_P56782 [chloroplast] + 0.00239724 prot_P56790 [chloroplast] + 0.00163125 prot_P60129 [chloroplast] + 0.00139477 prot_P61839 [chloroplast] + 0.00161446 prot_P62095 [chloroplast] + 0.00152104 prot_P62100 [chloroplast] + 0.00138054 prot_P62109 [chloroplast] + 0.00172321 prot_P62113 [chloroplast] -> O2, oxygen [chloroplast] + 4 H+, proton [thylakoidLumen] + 2 Plastoquinol-9 [chloroplast]
   Genes: ATTanz_1_CG10190 and ATTanz_1_CG10500 and ATTanz_1_CG10940 and ATTanz_1_CG11030 and ATTanz_1_1G15490 and ATTanz_1_1G42390 and ATTanz_1_1G59910 and ATTanz_1_1G70640 and ATTanz_1_2G14190 and ATTanz_1_2G29960 and ATTanz_1_3G30260 and ATTanz_1_3G46540 and ATTanz_1_4G28350 and AtCg00070 and AtCg00080 and AtCg00220 and AtCg00270 and AtCg00300 and AtCg00550 and AtCg00560 and AtCg00570 and AtCg00580 and AtCg00690 and AtCg00700
   KEGG R09503; MetaNetX MNXR112923

3917. photosystem II, EC 1.10.3.9
   2 H2O, water [chloroplast] + 4 H+, proton [chloroplast] + 4 Photon [chloroplast] + 2 Plastoquinone-9 [chloroplast] + 0.00847227 prot_G00024 [chloroplast] + 0.00585607 prot_G00137 [chloroplast] + 0.00852701 prot_G00232 [chloroplast] + 0.0043989 prot_G00284 [chloroplast] + 0.00411388 prot_G00503 [chloroplast] + 0.00354605 prot_G00579 [chloroplast] + 0.0105973 prot_G00800 [chloroplast] + 0.00334461 prot_G00816 [chloroplast] + 0.00721216 prot_G01079 [chloroplast] + 0.0266649 prot_G01619 [chloroplast] + 0.0033811 prot_G01636 [chloroplast] + 0.0170967 prot_G01639 [chloroplast] + 0.0118793 prot_G01706 [chloroplast] + 0.0144323 prot_P56761 [chloroplast] + 0.00342562 prot_P56779 [chloroplast] + 0.00150243 prot_P56781 [chloroplast] + 0.0025454 prot_P56782 [chloroplast] + 0.00239724 prot_P56790 [chloroplast] + 0.00163125 prot_P60129 [chloroplast] + 0.00139477 prot_P61839 [chloroplast] + 0.00161446 prot_P62095 [chloroplast] + 0.00152104 prot_P62100 [chloroplast] + 0.00138054 prot_P62109 [chloroplast] + 0.00172321 prot_P62113 [chloroplast] -> O2, oxygen [chloroplast] + 4 H+, proton [thylakoidLumen] + 2 Plastoquinol-9 [chloroplast]
   Genes: ATTanz_1_CG10190 and ATTanz_1_CG10500 and ATTanz_1_CG10930 and ATTanz_1_CG11040 and ATTanz_1_1G15490 and ATTanz_1_1G42390 and ATTanz_1_1G59910 and ATTanz_1_1G70640 and ATTanz_1_2G14190 and ATTanz_1_2G29960 and ATTanz_1_3G30260 and ATTanz_1_3G46540 and ATTanz_1_4G28350 and AtCg00070 and AtCg00080 and AtCg00220 and AtCg00270 and AtCg00300 and AtCg00550 and AtCg00560 and AtCg00570 and AtCg00580 and AtCg00690 and AtCg00700
   KEGG R09503; MetaNetX MNXR112923

3918. photosystem II, EC 1.10.3.9
   2 H2O, water [chloroplast] + 4 H+, proton [chloroplast] + 4 Photon [chloroplast] + 2 Plastoquinone-9 [chloroplast] + 0.00847227 prot_G00024 [chloroplast] + 0.00585607 prot_G00137 [chloroplast] + 0.00852701 prot_G00232 [chloroplast] + 0.0043989 prot_G00284 [chloroplast] + 0.00411388 prot_G00503 [chloroplast] + 0.00354605 prot_G00579 [chloroplast] + 0.0105973 prot_G00800 [chloroplast] + 0.00334461 prot_G00816 [chloroplast] + 0.00721216 prot_G01079 [chloroplast] + 0.0033811 prot_G01636 [chloroplast] + 0.0170967 prot_G01717 [chloroplast] + 0.0118793 prot_G01726 [chloroplast] + 0.014829 prot_G01779 [chloroplast] + 0.0144323 prot_P56761 [chloroplast] + 0.00342562 prot_P56779 [chloroplast] + 0.00150243 prot_P56781 [chloroplast] + 0.0025454 prot_P56782 [chloroplast] + 0.00239724 prot_P56790 [chloroplast] + 0.00163125 prot_P60129 [chloroplast] + 0.00139477 prot_P61839 [chloroplast] + 0.00161446 prot_P62095 [chloroplast] + 0.00152104 prot_P62100 [chloroplast] + 0.00138054 prot_P62109 [chloroplast] + 0.00172321 prot_P62113 [chloroplast] -> O2, oxygen [chloroplast] + 4 H+, proton [thylakoidLumen] + 2 Plastoquinol-9 [chloroplast]
   Genes: ATTanz_1_CG10040 and ATTanz_1_CG10430 and ATTanz_1_CG11040 and ATTanz_1_CG11150 and ATTanz_1_1G15490 and ATTanz_1_1G42390 and ATTanz_1_1G59910 and ATTanz_1_1G70640 and ATTanz_1_2G14190 and ATTanz_1_2G29960 and ATTanz_1_3G30260 and ATTanz_1_3G46540 and ATTanz_1_4G28350 and AtCg00070 and AtCg00080 and AtCg00220 and AtCg00270 and AtCg00300 and AtCg00550 and AtCg00560 and AtCg00570 and AtCg00580 and AtCg00690 and AtCg00700
   KEGG R09503; MetaNetX MNXR112923

3919. photosystem II, EC 1.10.3.9
   2 H2O, water [chloroplast] + 4 H+, proton [chloroplast] + 4 Photon [chloroplast] + 2 Plastoquinone-9 [chloroplast] + 0.00847227 prot_G00024 [chloroplast] + 0.00585607 prot_G00137 [chloroplast] + 0.00852701 prot_G00232 [chloroplast] + 0.0043989 prot_G00284 [chloroplast] + 0.00411388 prot_G00503 [chloroplast] + 0.00354605 prot_G00579 [chloroplast] + 0.0105973 prot_G00800 [chloroplast] + 0.00334461 prot_G00816 [chloroplast] + 0.00721216 prot_G01079 [chloroplast] + 0.0170967 prot_G01601 [chloroplast] + 0.0118793 prot_G01726 [chloroplast] + 0.0033811 prot_G01740 [chloroplast] + 0.014829 prot_G01779 [chloroplast] + 0.0144323 prot_P56761 [chloroplast] + 0.00342562 prot_P56779 [chloroplast] + 0.00150243 prot_P56781 [chloroplast] + 0.0025454 prot_P56782 [chloroplast] + 0.00239724 prot_P56790 [chloroplast] + 0.00163125 prot_P60129 [chloroplast] + 0.00139477 prot_P61839 [chloroplast] + 0.00161446 prot_P62095 [chloroplast] + 0.00152104 prot_P62100 [chloroplast] + 0.00138054 prot_P62109 [chloroplast] + 0.00172321 prot_P62113 [chloroplast] -> O2, oxygen [chloroplast] + 4 H+, proton [thylakoidLumen] + 2 Plastoquinol-9 [chloroplast]
   Genes: ATTanz_1_CG10040 and ATTanz_1_CG10430 and ATTanz_1_CG11030 and ATTanz_1_CG11160 and ATTanz_1_1G15490 and ATTanz_1_1G42390 and ATTanz_1_1G59910 and ATTanz_1_1G70640 and ATTanz_1_2G14190 and ATTanz_1_2G29960 and ATTanz_1_3G30260 and ATTanz_1_3G46540 and ATTanz_1_4G28350 and AtCg00070 and AtCg00080 and AtCg00220 and AtCg00270 and AtCg00300 and AtCg00550 and AtCg00560 and AtCg00570 and AtCg00580 and AtCg00690 and AtCg00700
   KEGG R09503; MetaNetX MNXR112923

3920. photosystem II, EC 1.10.3.9
   2 H2O, water [chloroplast] + 4 H+, proton [chloroplast] + 4 Photon [chloroplast] + 2 Plastoquinone-9 [chloroplast] + 0.00847227 prot_G00024 [chloroplast] + 0.00585607 prot_G00137 [chloroplast] + 0.00852701 prot_G00232 [chloroplast] + 0.0043989 prot_G00284 [chloroplast] + 0.00411388 prot_G00503 [chloroplast] + 0.00354605 prot_G00579 [chloroplast] + 0.0105973 prot_G00800 [chloroplast] + 0.00334461 prot_G00816 [chloroplast] + 0.00721216 prot_G01079 [chloroplast] + 0.0033811 prot_G01568 [chloroplast] + 0.0170967 prot_G01673 [chloroplast] + 0.0118793 prot_G01726 [chloroplast] + 0.014829 prot_G01779 [chloroplast] + 0.0144323 prot_P56761 [chloroplast] + 0.00342562 prot_P56779 [chloroplast] + 0.00150243 prot_P56781 [chloroplast] + 0.0025454 prot_P56782 [chloroplast] + 0.00239724 prot_P56790 [chloroplast] + 0.00163125 prot_P60129 [chloroplast] + 0.00139477 prot_P61839 [chloroplast] + 0.00161446 prot_P62095 [chloroplast] + 0.00152104 prot_P62100 [chloroplast] + 0.00138054 prot_P62109 [chloroplast] + 0.00172321 prot_P62113 [chloroplast] -> O2, oxygen [chloroplast] + 4 H+, proton [thylakoidLumen] + 2 Plastoquinol-9 [chloroplast]
   Genes: ATTanz_1_CG10040 and ATTanz_1_CG10430 and ATTanz_1_CG10940 and ATTanz_1_CG11250 and ATTanz_1_1G15490 and ATTanz_1_1G42390 and ATTanz_1_1G59910 and ATTanz_1_1G70640 and ATTanz_1_2G14190 and ATTanz_1_2G29960 and ATTanz_1_3G30260 and ATTanz_1_3G46540 and ATTanz_1_4G28350 and AtCg00070 and AtCg00080 and AtCg00220 and AtCg00270 and AtCg00300 and AtCg00550 and AtCg00560 and AtCg00570 and AtCg00580 and AtCg00690 and AtCg00700
   KEGG R09503; MetaNetX MNXR112923

3921. photosystem II, EC 1.10.3.9
   2 H2O, water [chloroplast] + 4 H+, proton [chloroplast] + 4 Photon [chloroplast] + 2 Plastoquinone-9 [chloroplast] + 0.00847227 prot_G00024 [chloroplast] + 0.00585607 prot_G00137 [chloroplast] + 0.00852701 prot_G00232 [chloroplast] + 0.0043989 prot_G00284 [chloroplast] + 0.00411388 prot_G00503 [chloroplast] + 0.00354605 prot_G00579 [chloroplast] + 0.0105973 prot_G00800 [chloroplast] + 0.00334461 prot_G00816 [chloroplast] + 0.00721216 prot_G01079 [chloroplast] + 0.0170967 prot_G01639 [chloroplast] + 0.0033811 prot_G01664 [chloroplast] + 0.0118793 prot_G01726 [chloroplast] + 0.014829 prot_G01779 [chloroplast] + 0.0144323 prot_P56761 [chloroplast] + 0.00342562 prot_P56779 [chloroplast] + 0.00150243 prot_P56781 [chloroplast] + 0.0025454 prot_P56782 [chloroplast] + 0.00239724 prot_P56790 [chloroplast] + 0.00163125 prot_P60129 [chloroplast] + 0.00139477 prot_P61839 [chloroplast] + 0.00161446 prot_P62095 [chloroplast] + 0.00152104 prot_P62100 [chloroplast] + 0.00138054 prot_P62109 [chloroplast] + 0.00172321 prot_P62113 [chloroplast] -> O2, oxygen [chloroplast] + 4 H+, proton [thylakoidLumen] + 2 Plastoquinol-9 [chloroplast]
   Genes: ATTanz_1_CG10040 and ATTanz_1_CG10430 and ATTanz_1_CG10930 and ATTanz_1_CG11260 and ATTanz_1_1G15490 and ATTanz_1_1G42390 and ATTanz_1_1G59910 and ATTanz_1_1G70640 and ATTanz_1_2G14190 and ATTanz_1_2G29960 and ATTanz_1_3G30260 and ATTanz_1_3G46540 and ATTanz_1_4G28350 and AtCg00070 and AtCg00080 and AtCg00220 and AtCg00270 and AtCg00300 and AtCg00550 and AtCg00560 and AtCg00570 and AtCg00580 and AtCg00690 and AtCg00700
   KEGG R09503; MetaNetX MNXR112923

3922. photosystem II, EC 1.10.3.9
   2 H2O, water [chloroplast] + 4 H+, proton [chloroplast] + 4 Photon [chloroplast] + 2 Plastoquinone-9 [chloroplast] + 0.00847227 prot_G00024 [chloroplast] + 0.00585607 prot_G00137 [chloroplast] + 0.00852701 prot_G00232 [chloroplast] + 0.0043989 prot_G00284 [chloroplast] + 0.00411388 prot_G00503 [chloroplast] + 0.00354605 prot_G00579 [chloroplast] + 0.0105973 prot_G00800 [chloroplast] + 0.00334461 prot_G00816 [chloroplast] + 0.00721216 prot_G01079 [chloroplast] + 0.0162694 prot_G01576 [chloroplast] + 0.0033811 prot_G01722 [chloroplast] + 0.0118793 prot_G01726 [chloroplast] + 0.014829 prot_G01779 [chloroplast] + 0.0144323 prot_P56761 [chloroplast] + 0.00342562 prot_P56779 [chloroplast] + 0.00150243 prot_P56781 [chloroplast] + 0.0025454 prot_P56782 [chloroplast] + 0.00239724 prot_P56790 [chloroplast] + 0.00163125 prot_P60129 [chloroplast] + 0.00139477 prot_P61839 [chloroplast] + 0.00161446 prot_P62095 [chloroplast] + 0.00152104 prot_P62100 [chloroplast] + 0.00138054 prot_P62109 [chloroplast] + 0.00172321 prot_P62113 [chloroplast] -> O2, oxygen [chloroplast] + 4 H+, proton [thylakoidLumen] + 2 Plastoquinol-9 [chloroplast]
   Genes: ATTanz_1_CG10040 and ATTanz_1_CG10430 and ATTanz_1_CG10730 and ATTanz_1_CG11460 and ATTanz_1_1G15490 and ATTanz_1_1G42390 and ATTanz_1_1G59910 and ATTanz_1_1G70640 and ATTanz_1_2G14190 and ATTanz_1_2G29960 and ATTanz_1_3G30260 and ATTanz_1_3G46540 and ATTanz_1_4G28350 and AtCg00070 and AtCg00080 and AtCg00220 and AtCg00270 and AtCg00300 and AtCg00550 and AtCg00560 and AtCg00570 and AtCg00580 and AtCg00690 and AtCg00700
   KEGG R09503; MetaNetX MNXR112923

3923. photosystem II, EC 1.10.3.9
   2 H2O, water [chloroplast] + 4 H+, proton [chloroplast] + 4 Photon [chloroplast] + 2 Plastoquinone-9 [chloroplast] + 0.00847227 prot_G00024 [chloroplast] + 0.00585607 prot_G00137 [chloroplast] + 0.00852701 prot_G00232 [chloroplast] + 0.0043989 prot_G00284 [chloroplast] + 0.00411388 prot_G00503 [chloroplast] + 0.00354605 prot_G00579 [chloroplast] + 0.0105973 prot_G00800 [chloroplast] + 0.00334461 prot_G00816 [chloroplast] + 0.00721216 prot_G01079 [chloroplast] + 0.0033811 prot_G01568 [chloroplast] + 0.0170967 prot_G01639 [chloroplast] + 0.0266649 prot_G01696 [chloroplast] + 0.0118793 prot_G01706 [chloroplast] + 0.0144323 prot_P56761 [chloroplast] + 0.00342562 prot_P56779 [chloroplast] + 0.00150243 prot_P56781 [chloroplast] + 0.0025454 prot_P56782 [chloroplast] + 0.00239724 prot_P56790 [chloroplast] + 0.00163125 prot_P60129 [chloroplast] + 0.00139477 prot_P61839 [chloroplast] + 0.00161446 prot_P62095 [chloroplast] + 0.00152104 prot_P62100 [chloroplast] + 0.00138054 prot_P62109 [chloroplast] + 0.00172321 prot_P62113 [chloroplast] -> O2, oxygen [chloroplast] + 4 H+, proton [thylakoidLumen] + 2 Plastoquinol-9 [chloroplast]
   Genes: ATTanz_1_CG10190 and ATTanz_1_CG10590 and ATTanz_1_CG10930 and ATTanz_1_CG10940 and ATTanz_1_1G15490 and ATTanz_1_1G42390 and ATTanz_1_1G59910 and ATTanz_1_1G70640 and ATTanz_1_2G14190 and ATTanz_1_2G29960 and ATTanz_1_3G30260 and ATTanz_1_3G46540 and ATTanz_1_4G28350 and AtCg00070 and AtCg00080 and AtCg00220 and AtCg00270 and AtCg00300 and AtCg00550 and AtCg00560 and AtCg00570 and AtCg00580 and AtCg00690 and AtCg00700
   KEGG R09503; MetaNetX MNXR112923

3924. photosystem II, EC 1.10.3.9
   2 H2O, water [chloroplast] + 4 H+, proton [chloroplast] + 4 Photon [chloroplast] + 2 Plastoquinone-9 [chloroplast] + 0.00847227 prot_G00024 [chloroplast] + 0.00585607 prot_G00137 [chloroplast] + 0.00852701 prot_G00232 [chloroplast] + 0.0043989 prot_G00284 [chloroplast] + 0.00411388 prot_G00503 [chloroplast] + 0.00354605 prot_G00579 [chloroplast] + 0.00334461 prot_G00816 [chloroplast] + 0.00721216 prot_G01079 [chloroplast] + 0.0106338 prot_G01365 [chloroplast] + 0.0118793 prot_G01575 [chloroplast] + 0.0266649 prot_G01698 [chloroplast] + 0.0033811 prot_G01722 [chloroplast] + 0.0167511 prot_G01767 [chloroplast] + 0.0144323 prot_P56761 [chloroplast] + 0.00342562 prot_P56779 [chloroplast] + 0.00150243 prot_P56781 [chloroplast] + 0.0025454 prot_P56782 [chloroplast] + 0.00239724 prot_P56790 [chloroplast] + 0.00163125 prot_P60129 [chloroplast] + 0.00139477 prot_P61839 [chloroplast] + 0.00161446 prot_P62095 [chloroplast] + 0.00152104 prot_P62100 [chloroplast] + 0.00138054 prot_P62109 [chloroplast] + 0.00172321 prot_P62113 [chloroplast] -> O2, oxygen [chloroplast] + 4 H+, proton [thylakoidLumen] + 2 Plastoquinol-9 [chloroplast]
   Genes: ATTanz_1_CG10110 and ATTanz_1_CG10540 and ATTanz_1_CG11350 and ATTanz_1_CG11460 and ATTanz_1_1G15490 and ATTanz_1_1G42390 and ATTanz_1_1G59910 and ATTanz_1_1G70640 and ATTanz_1_2G14190 and ATTanz_1_2G29960 and ATTanz_1_3G30260 and ATTanz_1_4G28350 and ATTanz_1_5G66040 and AtCg00070 and AtCg00080 and AtCg00220 and AtCg00270 and AtCg00300 and AtCg00550 and AtCg00560 and AtCg00570 and AtCg00580 and AtCg00690 and AtCg00700
   KEGG R09503; MetaNetX MNXR112923

3925. photosystem II, EC 1.10.3.9
   2 H2O, water [chloroplast] + 4 H+, proton [chloroplast] + 4 Photon [chloroplast] + 2 Plastoquinone-9 [chloroplast] + 0.00847227 prot_G00024 [chloroplast] + 0.00585607 prot_G00137 [chloroplast] + 0.00852701 prot_G00232 [chloroplast] + 0.0043989 prot_G00284 [chloroplast] + 0.00411388 prot_G00503 [chloroplast] + 0.00354605 prot_G00579 [chloroplast] + 0.0105973 prot_G00800 [chloroplast] + 0.00334461 prot_G00816 [chloroplast] + 0.00721216 prot_G01079 [chloroplast] + 0.0170967 prot_G01601 [chloroplast] + 0.0033811 prot_G01636 [chloroplast] + 0.0266649 prot_G01698 [chloroplast] + 0.0118793 prot_G01726 [chloroplast] + 0.0144323 prot_P56761 [chloroplast] + 0.00342562 prot_P56779 [chloroplast] + 0.00150243 prot_P56781 [chloroplast] + 0.0025454 prot_P56782 [chloroplast] + 0.00239724 prot_P56790 [chloroplast] + 0.00163125 prot_P60129 [chloroplast] + 0.00139477 prot_P61839 [chloroplast] + 0.00161446 prot_P62095 [chloroplast] + 0.00152104 prot_P62100 [chloroplast] + 0.00138054 prot_P62109 [chloroplast] + 0.00172321 prot_P62113 [chloroplast] -> O2, oxygen [chloroplast] + 4 H+, proton [thylakoidLumen] + 2 Plastoquinol-9 [chloroplast]
   Genes: ATTanz_1_CG10040 and ATTanz_1_CG10540 and ATTanz_1_CG11030 and ATTanz_1_CG11040 and ATTanz_1_1G15490 and ATTanz_1_1G42390 and ATTanz_1_1G59910 and ATTanz_1_1G70640 and ATTanz_1_2G14190 and ATTanz_1_2G29960 and ATTanz_1_3G30260 and ATTanz_1_3G46540 and ATTanz_1_4G28350 and AtCg00070 and AtCg00080 and AtCg00220 and AtCg00270 and AtCg00300 and AtCg00550 and AtCg00560 and AtCg00570 and AtCg00580 and AtCg00690 and AtCg00700
   KEGG R09503; MetaNetX MNXR112923

3926. photosystem II, EC 1.10.3.9
   2 H2O, water [chloroplast] + 4 H+, proton [chloroplast] + 4 Photon [chloroplast] + 2 Plastoquinone-9 [chloroplast] + 0.00847227 prot_G00024 [chloroplast] + 0.00585607 prot_G00137 [chloroplast] + 0.00852701 prot_G00232 [chloroplast] + 0.0043989 prot_G00284 [chloroplast] + 0.00411388 prot_G00503 [chloroplast] + 0.00354605 prot_G00579 [chloroplast] + 0.0105973 prot_G00800 [chloroplast] + 0.00334461 prot_G00816 [chloroplast] + 0.00721216 prot_G01079 [chloroplast] + 0.0118793 prot_G01575 [chloroplast] + 0.0162694 prot_G01576 [chloroplast] + 0.0033811 prot_G01664 [chloroplast] + 0.0266649 prot_G01698 [chloroplast] + 0.0144323 prot_P56761 [chloroplast] + 0.00342562 prot_P56779 [chloroplast] + 0.00150243 prot_P56781 [chloroplast] + 0.0025454 prot_P56782 [chloroplast] + 0.00239724 prot_P56790 [chloroplast] + 0.00163125 prot_P60129 [chloroplast] + 0.00139477 prot_P61839 [chloroplast] + 0.00161446 prot_P62095 [chloroplast] + 0.00152104 prot_P62100 [chloroplast] + 0.00138054 prot_P62109 [chloroplast] + 0.00172321 prot_P62113 [chloroplast] -> O2, oxygen [chloroplast] + 4 H+, proton [thylakoidLumen] + 2 Plastoquinol-9 [chloroplast]
   Genes: ATTanz_1_CG10110 and ATTanz_1_CG10540 and ATTanz_1_CG10730 and ATTanz_1_CG11260 and ATTanz_1_1G15490 and ATTanz_1_1G42390 and ATTanz_1_1G59910 and ATTanz_1_1G70640 and ATTanz_1_2G14190 and ATTanz_1_2G29960 and ATTanz_1_3G30260 and ATTanz_1_3G46540 and ATTanz_1_4G28350 and AtCg00070 and AtCg00080 and AtCg00220 and AtCg00270 and AtCg00300 and AtCg00550 and AtCg00560 and AtCg00570 and AtCg00580 and AtCg00690 and AtCg00700
   KEGG R09503; MetaNetX MNXR112923

3927. photosystem II, EC 1.10.3.9
   2 H2O, water [chloroplast] + 4 H+, proton [chloroplast] + 4 Photon [chloroplast] + 2 Plastoquinone-9 [chloroplast] + 0.00847227 prot_G00024 [chloroplast] + 0.00585607 prot_G00137 [chloroplast] + 0.00852701 prot_G00232 [chloroplast] + 0.0043989 prot_G00284 [chloroplast] + 0.00411388 prot_G00503 [chloroplast] + 0.00354605 prot_G00579 [chloroplast] + 0.0105973 prot_G00800 [chloroplast] + 0.00334461 prot_G00816 [chloroplast] + 0.00721216 prot_G01079 [chloroplast] + 0.0162694 prot_G01576 [chloroplast] + 0.0106965 prot_G01588 [chloroplast] + 0.0266649 prot_G01619 [chloroplast] + 0.0033811 prot_G01636 [chloroplast] + 0.0144323 prot_P56761 [chloroplast] + 0.00342562 prot_P56779 [chloroplast] + 0.00150243 prot_P56781 [chloroplast] + 0.0025454 prot_P56782 [chloroplast] + 0.00239724 prot_P56790 [chloroplast] + 0.00163125 prot_P60129 [chloroplast] + 0.00139477 prot_P61839 [chloroplast] + 0.00161446 prot_P62095 [chloroplast] + 0.00152104 prot_P62100 [chloroplast] + 0.00138054 prot_P62109 [chloroplast] + 0.00172321 prot_P62113 [chloroplast] -> O2, oxygen [chloroplast] + 4 H+, proton [thylakoidLumen] + 2 Plastoquinol-9 [chloroplast]
   Genes: ATTanz_1_CG10360 and ATTanz_1_CG10500 and ATTanz_1_CG10730 and ATTanz_1_CG11040 and ATTanz_1_1G15490 and ATTanz_1_1G42390 and ATTanz_1_1G59910 and ATTanz_1_1G70640 and ATTanz_1_2G14190 and ATTanz_1_2G29960 and ATTanz_1_3G30260 and ATTanz_1_3G46540 and ATTanz_1_4G28350 and AtCg00070 and AtCg00080 and AtCg00220 and AtCg00270 and AtCg00300 and AtCg00550 and AtCg00560 and AtCg00570 and AtCg00580 and AtCg00690 and AtCg00700
   KEGG R09503; MetaNetX MNXR112923

Subsystem: Lightreactions